SRR9274667.asm1 (Gibbons-Lab/2021_microbiome_course_data): Amino acids and related molecules
Organism: an organism or community that the file does not name
17 reactions and 13 genes.
The model file names no subsystems; reactions are grouped by the subsystem or pathway that their identifiers have in BiGG, VMH, KEGG or MetaCyc, so a group may be only a fragment of its pathway.

reaction | equation | compartment | EC | gene rule | PMID
APATi: Tetrahydrodipicolinate acetyltransferase | Acetyl-CoA + H2O + 2,3,4,5-Tetrahydrodipicolinate <-> N Acetyl L 2 amino 6 oxopimelate + CoA | cytosol | 2.3.1.-, 2.3.1.89 | - | -
APTA1i: Acetyl L L diaminopimelate aminotransferase | N Acetyl L 2 amino 6 oxopimelate + L-Glutamate -> N6 Acetyl LL 2 6 diaminopimelate + 2-Oxoglutarate | cytosol | - | k141_457_13 | -
ADPDA: N6 acetyl LL 2 6 diaminoheptanedioate amidohydrolase | N6 Acetyl LL 2 6 diaminopimelate + H2O <-> LL-2,6-Diaminoheptanedioate + Acetate | cytosol | - | - | -
HSTPTr: Histidinol phosphate transaminase | L-Glutamate + 3-(Imidazol-4-yl)-2-oxopropyl phosphate <-> 2-Oxoglutarate + L-Histidinol phosphate | cytosol | 2.6.1.9 | k141_136_183 | -
DHAD3: Dihydroxy acid dehydratase  2 3 dihydroxy 3 methylpentanoate | (R)-2,3-Dihydroxy-3-methylpentanoate -> R 2 Oxo 3 methylpentanoate + H2O | cytosol | - | k141_488_65 | -
ILEDHr: Isoleucine dehydrogenase | H2O + L-Isoleucine + NAD+ <-> R 2 Oxo 3 methylpentanoate + H+ + NADH + Ammonium | cytosol | 1.4.1.20, 1.4.1.9 | - | -
IG3PS_1: Imidazole glycerol 3 phosphate synthase | L-Glutamine + 5-[(5-phospho-1-deoxyribulos-1-ylamino)methylideneamino]-1-(5-phosphoribosyl)imidazole-4-carboxamide -> 5-Amino-1-(5-Phospho-D-ribosyl)imidazole-4-carboxamide + D-erythro-1-(Imidazol-4-yl)glycerol 3-phosphate + L-Glutamate + H+ | cytosol | 2.4.2.-, 4.1.3.- | k141_219_32 or (k141_219_32 and k141_219_34) | -
IGPDH_1: Imidazoleglycerol phosphate dehydratase | D-erythro-1-(Imidazol-4-yl)glycerol 3-phosphate -> H2O + 3-(Imidazol-4-yl)-2-oxopropyl phosphate | cytosol | 4.2.1.19 | k141_136_184 | -
IZPN_1: Imidazolonepropionase | 4-Imidazolone-5-propanoate + H2O -> N-Formimidoyl-L-glutamate | cytosol | 3.5.2.7 | k141_37_66 | -
LAAL1: L amino acid ligase  L glycine L glycine | ATP + 2 Glycine -> ADP + Glycylglycine + H+ + Phosphate | cytosol | - | k141_506_57 | -
METSR_R1: L methionine R oxide reductase  trdrd | L methionine R oxide + Reduced thioredoxin -> H2O + L-Methionine + Oxidized thioredoxin | cytosol | - | - | -
METSR_S1: L methionine S oxide reductase  trdrd | L Methionine S oxide + Reduced thioredoxin -> H2O + L-Methionine + Oxidized thioredoxin | cytosol | 1.8.4.13, 1.8.4.14 | k141_488_41 | -
PRAMPC_1: Phosphoribosyl AMP cyclohydrolase | H2O + 1-(5-Phosphoribosyl)-AMP -> 1-(5-Phosphoribosyl)-5-[(5-phosphoribosylamino)methylideneamino]imidazole-4-carboxamide | cytosol | 3.5.4.19 | k141_219_31 | -
SALADC2: Sulfinoalanine decarboxylase | L-Cysteate + H+ -> CO2 + Taurine | cytosol | 4.1.1.15, 4.1.1.29 | - | -
SHSL3: O succinylhomoserine lyase  methanethiol | Methanethiol + O-Succinyl-L-homoserine -> H+ + L-Methionine + Succinate | cytosol | 4.2.99.9 | k141_136_32 | -
TRPAS1: Tryptophanase  L cysteine | L-Cysteine + H2O -> Hydrogen sulfide + Ammonium + Pyruvate | cytosol | 4.4.1.1, 4.4.1.28, 4.4.1.8 | k141_501_7 | -
UNK5: 2 keto 4 methylthiobutyrate transamination | 2-keto-4-methylthiobutyrate + L-Aspartate -> L-Methionine + Oxaloacetate | cytosol | - | k141_314_20 | -